coenzyme A biosynthesis I (prokaryotic) in an organism or community that the file does not name
Subsystem of Generated by homology with MetaCyc database (JunGeng/Microbiota-D3), a genome-scale metabolic model of an organism or community that the file does not name. It holds 3 reactions and 2 genes.

1. phosphopantothenoylcysteine synthetase, EC 6.3.2.5
   (R)-4'-phosphopantothenate + CTP + L-cysteine → CMP + diphosphate + H+ + (R)-4'-phosphopantothenoyl-L-cysteine  (system)
   Genes: WP_009242910.1
   Rhea 25157; KEGG R04231

2. phosphopantothenoylcysteine decarboxylase;4'-phosphopantothenoylcysteine decarboxylase, EC 4.1.1.36
   H+ + (R)-4'-phosphopantothenoyl-L-cysteine → CO2 + 4'-phosphopantetheine  (system)
   Genes: WP_009242910.1
   Rhea 16794; KEGG R03269

3. 4'-phosphopantetheine adenylyltransferase;pantetheine-phosphate adenylyltransferase;4'-phosphopantotheine adenylyltransferase, EC 2.7.7.3
   ATP + 4'-phosphopantetheine + H+ → 3'-dephospho-CoA + diphosphate  (system)
   Genes: WP_004845074.1
   Rhea 19802; KEGG R03035

Genes: WP_009242910.1, WP_004845074.1